One subsystem of 124 (SBRG/bigg_models), a genome-scale metabolic model of an organism or community that the file does not name: 9 reactions and 8 genes.

- O2 + H2O + Aminoacetone → Hydrogen peroxide + Methylglyoxal + Ammonium in the cytosol. Aminoacetone:oxygen oxidoreductase(deaminating)(flavin-containing) (EC 1.4.3.21, 1.4.3.4, 1.4.3.6), no gene assigned.
- Methylglyoxal + NADPH + H+ → NADP+ + Acetol in the cytosol. Aldose reductase (methylglyoxal) (EC 1.1.1, 1.1.1.-), encoded by ECABU_c34150 or ECABU_c02200 or ECABU_c20400 or ECABU_c34060.
- Methylglyoxal + H2O → H+ + D-Lactate in the cytosol. Glyoxalase III (EC 4.2.1.130), no gene assigned.
- Methylglyoxal + H+ + NADH → D-Lactaldehyde + NAD+ in the cytosol. D-Lactaldehyde:NAD+ 1-oxidoreductase (EC 1.1.1.78, 1.1.1.79), encoded by ECABU_c44570.
- D-Lactaldehyde + H+ + NADH ⇌ NAD+ + (R)-Propane-1,2-diol in the cytosol. Lacaldehyde reductase (R-propane-1,2-diol forming) (EC 1.1.1.77), no gene assigned.
- NADPH + H+ + Methylglyoxal → NADP+ + L-Lactaldehyde in the cytosol. L-Lactaldehyde:NADP+ 1-oxidoreductase (EC 1.1.1.283, 1.2.1.49), no gene assigned.
- Methylglyoxal + Reduced glutathione → (R)-S-Lactoylglutathione in the cytosol. Lactoylglutathione lyase (EC 4.4.1.5), encoded by ECABU_c19040.
- H2O + (R)-S-Lactoylglutathione → H+ + D-Lactate + Reduced glutathione in the cytosol. Hydroxyacylglutathione hydrolase (EC 3.1.2.6), encoded by ECABU_c02250.
- Dihydroxyacetone phosphate → Phosphate + Methylglyoxal in the cytosol. Methylglyoxal synthase (EC 4.2.3.3), encoded by ECABU_c09950.

Genes: ECABU_c34150, ECABU_c02200, ECABU_c20400, ECABU_c34060, ECABU_c02250, ECABU_c44570, ECABU_c19040, ECABU_c09950

Subsystem: Methylglyoxal Metabolism